1262880.0 (lanl/friendlyNets): Phenylalanine, tyrosine and tryptophan biosynthesis
Organism: Eubacterium sp. CAG:156
13 reactions and 11 genes.
The model file names no subsystems; reactions are grouped by the subsystem or pathway that their identifiers have in BiGG, VMH, KEGG or MetaCyc, so a group may be only a fragment of its pathway.

1. (1S,2R)-1-C-(indol-3-yl)glycerol 3-phosphate D-glyceraldehyde-3-phosphate-lyase (rxn01682_c0), EC 4.1.2.8, 4.2.1.20
   Indoleglycerol phosphate ⇌ Glyceraldehyde3-phosphate + indol  (cytosol)
   Genes: CDA28191.1 and CDA28192.1

2. L-serine hydro-lyase (adding indole; L-tryptophan-forming) (rxn00474_c0), EC 4.2.1.122, 4.2.1.20
   L-Serine + indol → L-Tryptophan + H2O  (cytosol)
   Genes: CDA28191.1 and CDA28192.1

3. ATP:shikimate 3-phosphotransferase (rxn01739_c0), EC 2.7.1.71
   Shikimate + ATP → 3-phosphoshikimate + ADP + H+  (cytosol)
   Genes: CDA30016.1 or CDA28816.1

4. Phosphoenolpyruvate:3-phosphoshikimate 5-O-(1-carboxyvinyl)-transferase (rxn02476_c0), EC 2.5.1.19
   Phosphoenolpyruvate + 3-phosphoshikimate ⇌ Phosphate + 5-O--1-Carboxyvinyl-3-phosphoshikimate  (cytosol)
   Genes: CDA29748.1

5. 5-O-(1-Carboxyvinyl)-3-phosphoshikimate phosphate-lyase (chorismate-forming) (rxn01255_c0), EC 4.2.3.5
   5-O--1-Carboxyvinyl-3-phosphoshikimate → Phosphate + Chorismate  (cytosol)
   Genes: CDA28643.1

6. Chorismate pyruvatemutase (rxn01256_c0), EC 5.4.99.5
   Chorismate → Prephenate  (cytosol)
   Genes: CDA30069.1 or CDA30069.1

7. Prephenate:NAD+ oxidoreductase(decarboxylating) (rxn01268_c0), EC 1.3.1.12
   Prephenate + NAD → p-hydroxyphenylpyruvate + NADH + CO2  (cytosol)
   Genes: CDA29749.1 or CDA29748.1

8. Prephenate:NADP+ oxidoreductase(decarboxylating) (rxn01269_c0), EC 1.3.1.13
   NADP + Prephenate → NADPH + CO2 + p-hydroxyphenylpyruvate  (cytosol)
   Genes: CDA29749.1

9. prephenate hydro-lyase (decarboxylating; phenylpyruvate-forming) (rxn01000_c0), EC 4.2.1.51, 4.2.1.91
   H+ + Prephenate → Phenylpyruvate + H2O + CO2  (cytosol)
   Genes: CDA30069.1 or CDA30069.1

10. Shikimate:NADP+ 3-oxidoreductase (rxn01740_c0), EC 1.1.1.25, 1.1.1.282
   NADP + Shikimate ⇌ 3-Dehydroshikimate + NADPH + H+  (cytosol)
   Genes: CDA28817.1

11. Phosphoenolpyruvate:D-erythrose-4-phosphate C-(1-carboxyvinyl)transferase (phosphate hydrolysing, 2-carboxy-2-oxoethyl-forming) (rxn01332_c0), EC 2.5.1.54, 4.1.2.15
   H2O + Phosphoenolpyruvate + D-Erythrose4-phosphate → Phosphate + DAHP  (cytosol)
   Genes: CDA28986.1

12. 2-Dehydro-3-deoxy-D-arabino-heptonate 7-phosphate phosphate-lyase (cyclyzing) (rxn02212_c0), EC 4.2.3.4
   DAHP → 5-Dehydroquinate + Phosphate  (cytosol)
   Genes: CDA28209.1

13. 3-Dehydroquinate hydro-lyase (rxn02213_c0), EC 4.2.1.10
   5-Dehydroquinate → H2O + 3-Dehydroshikimate  (cytosol)

Genes: CDA28191.1, CDA28192.1, CDA30016.1, CDA28816.1, CDA29749.1, CDA29748.1, CDA28209.1, CDA30069.1, CDA28817.1, CDA28643.1, CDA28986.1